Reactions with no subsystem in an organism or community that the file does not name
Subsystem of iNovo_vanAB_2022 (GLBRC/iNovo), a genome-scale metabolic model of an organism or community that the file does not name. It holds 57 reactions and 54 genes.

reaction | equation | compartment | EC | gene rule | PMID
PHB hydroxyl attachment | p-Hydroxybenzoic acid + Oxygen + 2 H+ -> protocatechuic acid + H2O | cytosol | - | SARO_RS12260 | -
PCA ring opening | protocatechuic acid + Oxygen -> H+ + 4-carboxy-2-hydroxymuconate-6-semialdehyde | cytosol | - | SARO_RS14265 and SARO_RS14270 | -
CHMS conversion | 4-carboxy-2-hydroxymuconate-6-semialdehyde <-> 4-carboxy-2-hydroxymuconate-6-semialdehyde hemiacetal | cytosol | - | none (spontaneous) | -
CHMS_hemiacetal to PDC | 4-carboxy-2-hydroxymuconate-6-semialdehyde hemiacetal + NADP+ -> NADPH + 2-pyrone-4,6-dicarboxylic acid | cytosol | - | SARO_RS14260 | -
PDC to OMA | 2-pyrone-4,6-dicarboxylic acid + H2O -> (4 E)-oxalomesaconate | cytosol | - | SARO_RS14300 | -
OMA degradation | (4 E)-oxalomesaconate + H2O -> Pyruvate + Oxaloacetate | cytosol | - | SARO_RS14300 and SARO_RS14275 and SARO_RS14290 | -
fake pyruvate to acetyl-coa | Pyruvate + CoA -> Acetyl-CoA + CO2 + 2 H+ | cytosol | - | SARO_RS09565 or SARO_RS09570 or SARO_RS18665 or SARO_RS18670 or SARO_RS19580 or SARO_RS19585 or SARO_RS09760 or SARO_RS18675 or SARO_RS05875 or SARO_RS09755 | -
biomass | 47.41 H2O + 47.4426 ATP + 0.00545711 CoA + 0.262681 Diphosphate + 5.5496e-05 FAD + 5.5496e-05 Pyridoxal phosphate + 5.5496e-05 S-Adenosyl-L-methionine + 0.000924934 Adenosine 5'-monophosphate + 4.62467e-05 Acetyl-CoA + 0.347739 L-glutamate + 0.479963 Glycine + 0.710053 Alanine + 0.0611581 GTP + 0.144718 Lysine + 0.289956 L-Aspartate + 5.5496e-05 Glutathione + 0.373767 L-Arginine + 0.0593698 CTP + 0.138991 L-glutamine + 0.237378 Serine + 5.5496e-05 Thiamin diphosphate + 0.13743 L-Methionine + 0.028612 UTP + 0.0546595 Tryptophan + 0.176993 Phenylalanine + 0.104634 Tyrosine + 2.7748e-06 Succinyl-CoA + 0.0619475 L-Cysteine + 0.0027748 alpha-D-Glucose 1-phosphate + 0.47788 L-leucine + 0.00887857 dATP + 0.118169 Histidine + 0.281106 L-Proline + 0.123374 Asparagine + 0.0163726 Phosphatidylcholine + 0.392507 L-valine + 0.271736 Threonine + 0.00887857 dADP + 0.0458767 Hexadecanoic acid + 5.5496e-05 Riboflavin + 0.0165707 dGTP + 0.0388472 Spermidine + 0.0368384 Phosphatidylglycerol + 0.0327452 Phosphatidylethanolamine + 0.251954 L-isoleucine + 0.0462467 5-Methyltetrahydrofolate + 0.0165707 dCTP + 0.00887857 dTTP + 0.0253432 UDP-N-acetylmuramoyl-L-alanyl-D-glutamate + 0.083799 Octadecanoic acid + 5.45711e-05 di-trans,poly-cis-Undecaprenyl diphosphate + 5.5496e-05 Biotinyl-5'-AMP + 0.00102329 Cardiolipin + 6.47454e-05 Zeaxanthin + 0.0458767 Tetradecanoic acid + 5.5496e-05 Ubiquinone-8 + 5.5496e-05 Heme O + 0.00771395 sphingoglycolipid -> 47.41 ADP + 47.41 Orthophosphate | cytosol | - | not_added | -
pyruvate:2-oxobutanoate acetaldehydetransferase | Pyruvate + alpha-ketobutyrate -> (S)-2-Aceto-2-hydroxybutanoate + CO2 | cytosol | - | SARO_RS11375 or SARO_RS11380 or SARO_RS11970 | -
Vanillic acid demethylation5 | 10-Formyltetrahydrofolate + H2O -> Tetrahydrofolate + Formate | cytosol | - | SARO_RS14515 | -
CHMOD to gallic acid | 4-carboxy-2-hydroxy-6-methoxy-6-oxohexa-2,4-dienoate + Tetrahydrofolate -> Oxygen + 5-Methyltetrahydrofolate + gallic acid | cytosol | - | SARO_RS14510 or SARO_RS09375 | -
Vanillic acid demethylation2 | 5-Methyltetrahydrofolate + NAD+ -> H+ + NADH + 5,10-Methylenetetrahydrofolate | cytosol | - | SARO_RS14505 | -
Gallic acid to OMA | gallic acid + Oxygen -> (4 E)-oxalomesaconate | cytosol | - | (SARO_RS14265 and SARO_RS14270) or (Saro_1233 and SARO_RS06175) | -
guaiacol demethylation | guaiacol + Tetrahydrofolate -> 5-Methyltetrahydrofolate + catechol | cytosol | - | unknown gene | -
ferulate CoA ligase | ferulic acid + CoA + ATP -> H+ + feruloyl-CoA + Diphosphate + Adenosine 5'-monophosphate | cytosol | - | SARO_RS03365 | -
ADP:thiamin-diphosphate phosphotransferase | Thiamin diphosphate + ADP <-> Thiamin triphosphate + Adenosine 5'-monophosphate | cytosol | - | SARO_RS06355 | -
ferulate hydratase | feruloyl-CoA + H+ + H2O -> Vanillin + Acetyl-CoA | cytosol | - | SARO_RS08365 | -
vanillin dehydrogenase | Vanillin + H2O + NAD+ -> vanillic acid + NADH + H+ | cytosol | - | SARO_RS08360 | -
P putida vanillic acid demethylation | vanillic acid + NADH + Oxygen + H+ -> NAD+ + H2O + formaldehyde + protocatechuic acid | cytosol | - | vanAB | -
VAA-CoA to VA | vanilloyl acetic acid + CoA -> vanilloyl acetic acid CoA | cytosol | - | unknown gene | -
VAA to VAA-CoA | vanilloyl acetic acid CoA -> vanillic acid + Acetyl-CoA | cytosol | - | unknown gene | -
rxn1 | SR-GGE + NAD+ -> R-MPHPV + NADH | cytosol | - | SARO_RS03965 | -
S-MPHPV to R-GS-HPV | R-MPHPV + Glutathione + H+ -> beta-S-glutathione-S-hydroxypropiovanillone + guaiacol | cytosol | - | SARO_RS12100 and SARO_RS14570 and SARO_RS14565 | -
S-GS-HPV to HPV | beta-S-glutathione-S-hydroxypropiovanillone + Glutathione -> B-hydroxypropiovanillone + glutathione disulfide + H+ | cytosol | - | SARO_RS13080 | -
rxn2 | RS-GGE + NAD+ -> S-MPHPV + NADH | cytosol | - | SARO_RS01025 or SARO_RS03960 | -
S-MPHPV to R-GS-HPV | S-MPHPV + Glutathione + H+ -> beta-R-glutathione-S-hydroxypropiovanillone + guaiacol | cytosol | - | SARO_RS10520 and SARO_RS14530 | -
R-GS-HPV to HPV | beta-R-glutathione-S-hydroxypropiovanillone + Glutathione -> B-hydroxypropiovanillone + glutathione disulfide + H+ | cytosol | - | SARO_RS13080 | -
rxn3 | RR-GGE + NAD+ -> R-MPHPV + NADH | cytosol | - | SARO_RS01025 or SARO_RS03960 | -
rxn4 | SS-GGE + NAD+ -> S-MPHPV + NADH | cytosol | - | SARO_RS03965 | -
G-diketone reduction | G-diketone + NADH + H+ -> GP-2 + NAD+ | cytosol | - | SARO_RS09390 or SARO_RS03965 or SARO_RS01025 or SARO_RS03960 | -
GP isomerization | GP-1 <-> GP-2 | cytosol | - | none (spontaneous) | -
GP reduction | GP-1 + NADH + H+ -> NAD+ + GD | cytosol | - | Saro_RS09390 | -
GD to vanillin | GD -> Vanillin + Acetaldehyde + 2 H+ | cytosol | - | unknown gene | -
S-diketone reduction | S-diketone + NADH + H+ -> SP-2 + NAD+ | cytosol | - | SARO_RS09390 or SARO_RS03965 or SARO_RS_01025 or SARO_RS03960 | -
SP isomerization | SP-1 <-> SP-2 | cytosol | - | none (spontaneous) | -
SP reduction | SP-1 + NADH + H+ -> NAD+ + SD | cytosol | - | SARO_RS09390 | -
SD to vanillin | SD -> Syringaldehyde + Acetaldehyde + 2 H+ | cytosol | - | unknown gene | -
syringaldehyde dehydrogenase | Syringaldehyde + H2O + NAD+ -> syringic acid + NADH + H+ | cytosol | - | SARO_RS08360 | -
SA to 3-MGA | syringic acid + NADH + Oxygen + H+ -> NAD+ + H2O + formaldehyde + 3-methylgallate | cytosol | - | vanAB | -
3-MGA to CHMOD | 3-methylgallate + Oxygen -> 4-carboxy-2-hydroxy-6-methoxy-6-oxohexa-2,4-dienoate | cytosol | - | SARO_RS14265 and SARO_RS14270 | -
CHMOD to PDC | 4-carboxy-2-hydroxy-6-methoxy-6-oxohexa-2,4-dienoate -> 2-pyrone-4,6-dicarboxylic acid + Methanol | cytosol | - | none (spontaneous) | -
CHMOD to OMA | 4-carboxy-2-hydroxy-6-methoxy-6-oxohexa-2,4-dienoate + H2O -> (4 E)-oxalomesaconate + Methanol | cytosol | - | Saro_2864 and SARO_RS14530 | -
Peptidoglycan synthesis | 10 Undecaprenyl-diphospho-N-acetylmuramoyl-(N-acetylglucosamine)-L-alanyl-D-glutamyl-meso-2,6-diaminopimeloyl-D-alanyl-D-alanine + 30 Oxygen -> Peptidoglycan + 20 Alanine + 10 di-trans,poly-cis-Undecaprenyl diphosphate + 10 H2O + 20 CO2 | cytosol | - | SARO_RS15440 or SARO_RS11660 or SARO_RS16905 or SARO_RS10715 or SARO_RS05620 or SARO_RS09735 | -
alt acp formation | CoA + H2O + H+ -> Acyl-carrier protein + Adenosine 3',5'-bisphosphate; | cytosol | - | SARO_RS04550 | -
Triphosphate phosphohydrolase | Triphosphate + H2O <-> Diphosphate + Orthophosphate | cytosol | - | none (spontaneous) | -
Carbon-monoxide:oxygen oxidoreductase | CO2 + Hydrogen peroxide <-> Carbon monoxide + H2O + Oxygen | cytosol | - | not_added | -
acyl-CoA synthesis | Acyl-CoA + H2O <-> CoA + Pantetheine 4'-phosphate + CO2 + H+ | cytosol | - | not_added | -
L-histidinol:NAD+ oxidoreductase | L-histidinol + 2 NAD+ + H2O -> Histidine + 2 NADH + 2 H+ | cytosol | - | SARO_RS14805 | -
unnamed3 | O-Succinyl-L-homoserine + L-Cysteine -> L-Cystathionine + Succinate | cytosol | - | SARO_RS13530 | -
Succinate dehydrogense/fumarate reductase | Succinate + Ubiquinone-8 -> Fumarate + Ubiquinone-8, reduced | cytosol | - | not_added | -
FADH2:NAD+ oxidoreductase | FAD + NADH + H+ -> FADH2 + NAD+ | cytosol | - | not_added | -
spontaneous1 | L-Glutamate 5-semialdehyde <-> H2O + (S)-1-Pyrroline-5-carboxylate | cytosol | - | not_added | -
L to D glutamate | L-glutamate <-> D-Glutamate | cytosol | - | none (spontaneous) | -
spontaneous2 | 4 Glycolaldehyde + Ammonia + 2 H+ -> Pyridoxine + 5 H2O | cytosol | - | not_added | -
sphingolipid biosynthesis | Octadecanoic acid + Serine -> base sphingolipid | cytosol | - | not_added | -
ceramide biosynthesis | base sphingolipid + Hexadecanoyl-[acp] -> base ceramide + Pantetheine 4'-phosphate | cytosol | - | not_added | -
sphingoglycolipid biosynthesis | base ceramide + UDP-glucose + 2 H2O -> sphingoglycolipid + UDP + 2 H+ | cytosol | - | not_added | -